# Sulfur cycle - Caloramator sp. E03
KEGG pathway cale01320
Organism: Caloramator sp. E03 (Prokaryotes > Bacteria > Clostridia > Caloramator)
Projected from a reference pathway through KEGG orthologs, so not all of it need apply to this organism.
Class: Pathway map

Reactions:
- Hydrogen sulfide => L-Cysteine. O-Acetyl-L-serine + Hydrogen sulfide <=> L-Cysteine + Acetate (R00897, EC 2.5.1.47). Catalysed by cysteine synthase: FDN13_02970, cysK (FDN13_13460).

Modules complete in this genome:
- Cysteine biosynthesis, serine => cysteine (M00021)
